# De Novo Triacylglycerol Biosynthesis TG(16:1(9Z)/18:1(11Z)/20:3(8Z,11Z,14Z)) (SMP0074281, PW075297)

Organism: Bos taurus
Category: Metabolic

## Steps
1. NADH + Dihydroxyacetone phosphate + Hydrogen Ion => NAD + Glycerol 3-phosphate; enzyme: Glycerol-3-phosphate dehydrogenase [NAD(+)], cytoplasmic (GPD1)
2. Palmitoleyl-CoA + Glycerol 3-phosphate => Coenzyme A + LPA(16:1(9Z)/0:0); enzyme: Dihydroxyacetone phosphate acyltransferase (GNPAT)
3. Transport: LPA(16:1(9Z)/0:0) [Mitochondrial Outer Membrane] => LPA(16:1(9Z)/0:0) [Endoplasmic Reticulum Membrane]
4. LPA(16:1(9Z)/0:0) + cis-Vaccenoyl-CoA => Coenzyme A + PA(16:1(9Z)/18:1(11Z)); enzyme: 1-acyl-sn-glycerol-3-phosphate acyltransferase alpha (AGPAT1)
5. PA(16:1(9Z)/18:1(11Z)) + Water => DG(16:1(9Z)/18:1(11Z)/0:0) + Phosphate; enzyme: Lipin 1 (LPIN1)
6. Dihomo-gamma-Linolenoyl-CoA + DG(16:1(9Z)/18:1(11Z)/0:0) => Coenzyme A + TG(16:1(9Z)/18:1(11Z)/20:3(8Z,11Z,14Z)); enzyme: Diacylglycerol O-acyltransferase 1 (DGAT1)

## Linked pathways
Glycolysis via Dihydroxyacetone phosphate

## Proteins
Glycerol-3-phosphate dehydrogenase [NAD(+)], cytoplasmic (GPD1, Q5EA88); Dihydroxyacetone phosphate acyltransferase (GNPAT, A4IF87); Lipin 1 (LPIN1, E1BPE8); Diacylglycerol O-acyltransferase 1 (DGAT1, Q8MK44); 1-acyl-sn-glycerol-3-phosphate acyltransferase alpha (AGPAT1, Q95JH2)

## Metabolites
Coenzyme A; DG(16:1(9Z)/18:1(11Z)/0:0); Dihomo-gamma-Linolenoyl-CoA; Dihydroxyacetone phosphate; Glycerol 3-phosphate; Hydrogen Ion; LPA(16:1(9Z)/0:0); NAD; NADH; PA(16:1(9Z)/18:1(11Z)); Palmitoleyl-CoA; Phosphate; TG(16:1(9Z)/18:1(11Z)/20:3(8Z,11Z,14Z)); Water; cis-Vaccenoyl-CoA

## Summary
A triglyceride (TG, triacylglycerol, TAG, or triacylglyceride) is an ester derived from glycerol and three fatty acids. Triglycerides are the main constituents of body fat in humans and other animals, as well as vegetable fat. They are also present in the blood to enable the bidirectional transference of adipose fat and blood glucose from the liver, and are a major component of human skin oils (Wikipedia). De novo biosynthesis of triglycerides is also known as the phosphatidic acid pathway, and it is mainly associated with the liver and adipose tissue. All membrane-localized enzymes are coloured dark green in the image. First, dihydroxyacetone phosphate (or glycerone phosphate) from glycolysis is used by the cytosolic enzyme glycerol-3-phosphate dehydrogenase [NAD(+)] to synthesize sn-glycerol 3-phosphate. Second, the mitochondrial outer membrane enzyme glycerol-3-phosphate acyltransferase esterifies an acyl-group to the sn-1 position of sn-glycerol 3-phosphate to form 1-acyl-sn-glycerol 3-phosphate (lysophosphatidic acid or LPA). The next three steps are localized to the endoplasmic reticulum membrane. The enzyme 1-acyl-sn-glycerol-3-phosphate acyltransferase converts LPA into phosphatidic acid (1,2-diacyl-sn-glycerol 3-phosphate) by esterifying an acyl-group to the sn-2 position of the glycerol backbone. Next, magnesium-dependent phosphatidate phosphatase catalyzes the conversion of phosphatidic acid into diacylglycerol. Last, the enzyme diacylglycerol O-acyltransferase synthesizes triacylglycerol from diacylglycerol and a fatty acyl-CoA.